Path2Models BMID000000142197: Methane metabolism
Organism: Helicobacter pylori OK113
18 reactions and 18 genes.
The model assigns no subsystems; reactions are grouped by the KEGG pathway of their KEGG reaction, so a group may be only a fragment of its pathway. Arrows are two-way because the pipeline did not curate directions.

1. D-fructose-1,6-bisphosphate D-glyceraldehyde-3-phosphate-lyase (glycerone-phosphate-forming) (MNXR2184_i), EC 4.1.2.13
   D-fructofuranose 1,6-bisphosphate(4-) <-> D-glyceraldehyde 3-phosphate + glycerone phosphate  (intracellular)
   Genes: HPOK113_0184
   KEGG R01068, R01070

2. D-Fructose-1,6-bisphosphate 1-phosphohydrolase (MNXR39683_i), EC 3.1.3.11
   H2O + D-fructofuranose 1,6-bisphosphate(4-) <-> beta-D-fructofuranose 6-phosphate(2-) + phosphate  (intracellular)
   Genes: HPOK113_1468
   KEGG R00762, R04780

3. ATP:D-fructose-6-phosphate 1-phosphotransferase (MNXR39694_i), EC 2.7.1.11
   H(+) + D-fructofuranose 1,6-bisphosphate(4-) + ADP <-> ATP + beta-D-fructofuranose 6-phosphate(2-)  (intracellular)
   Genes: HPOK113_1468
   KEGG R00756, R04779

4. 3-Phospho-D-glycerate:NAD+ 2-oxidoreductase (MNXR4184_i), EC 1.1.1.95
   H(+) + NADH(2-) + 3-phospho-hydroxypyruvate <-> 3-phospho-D-glycerate + NAD(+)  (intracellular)
   Genes: HPOK113_1018
   KEGG R01513

5. 2-Phospho-D-glycerate 2,3-phosphomutase (MNXR4195_i), EC 5.4.2.1, 5.4.2.4
   3-phospho-D-glycerate <-> 2-phospho-D-glycerate  (intracellular)
   Genes: HPOK113_0981
   KEGG R01518

6. 2-phospho-D-glycerate hydro-lyase (phosphoenolpyruvate-forming) (MNXR1898_i), EC 4.2.1.11
   H2O + phosphoenolpyruvate <-> 2-phospho-D-glycerate  (intracellular)
   Genes: HPOK113_0162
   KEGG R00658

7. methanol:NAD+ oxidoreductase (MNXR640_i), EC 1.1.1.244
   H(+) + NADH(2-) + formaldehyde <-> methanol + NAD(+)  (intracellular)
   Genes: HPOK113_0469 or HPOK113_0884
   KEGG R00605

8. Methanol:oxygen oxidereductase (MNXR10335_i), EC 1.1.3.13
   hydrogen peroxide + formaldehyde <-> methanol + dioxygen  (intracellular)
   Genes: HPOK113_0469 or HPOK113_0884
   KEGG R00608

9. methanol:ferricytochrome-c oxidoreductase (MNXR14745_i), EC 1.1.2.7
   2 H(+) + 2 ferrocytochrome c + formaldehyde <-> methanol + 2 ferricytochrome c  (intracellular)
   Genes: HPOK113_0469 or HPOK113_0884
   KEGG R01146

10. O-phospho-L-serine phosphohydrolase (MNXR4486_i), EC 3.1.3.2, 3.1.3.26, 3.1.3.3, 3.1.3.8
   H2O + O-phospho-L-serine <-> L-serine + phosphate  (intracellular)
   Genes: HPOK113_0666
   KEGG R00582

11. 5,10-Methylenetetrahydrofolate:glycine hydroxymethyltransferase (MNXR2619_i), EC 2.1.2.1
   (6R)-5,10-methylenetetrahydrofolate + H2O + glycine <-> L-serine + (6S)-5,6,7,8-tetrahydrofolate  (intracellular)
   Genes: HPOK113_0191
   KEGG R00945

12. 5,10-methylenetetrahydromethanopterin:glycine hydroxymethyltransferase (MNXR18595_i), EC 2.1.2.-, 2.1.2.1
   H2O + glycine + 5,10-methylenetetrahydromethanopterin(3-) <-> L-serine + 5,6,7,8-tetrahydromethanopterin(3-)  (intracellular)
   Genes: HPOK113_0191
   KEGG R09099

13. L-Serine:glyoxylate aminotransferase (MNXR5465_i), EC 2.6.1.45
   L-serine + glyoxylate <-> glycine + 3-hydroxypyruvate  (intracellular)
   Genes: HPOK113_0191
   KEGG R00588

14. acetyl-CoA:phosphate acetyltransferase (MNXR4502_i), EC 2.3.1.8
   CoA + acetyl phosphate(2-) <-> acetyl-CoA(4-) + phosphate  (intracellular)
   Genes: HPOK113_0911 or HPOK113_0912
   KEGG R00230

15. pyruvate:ferredoxin 2-oxidoreductase (CoA-acetylating) (MNXR56605_i), EC 1.2.7.-, 1.2.7.1
   H(+) + CO(2) + reduced ferredoxin + acetyl-CoA(4-) <-> CoA + oxidized ferredoxin + pyruvate  (intracellular)
   Genes: HPOK113_1069 or HPOK113_1070 or HPOK113_1071 or HPOK113_1072
   KEGG R01196

16. ATP:pyruvate,water phosphotransferase (MNXR4414_i), EC 2.7.9.2
   H2O + pyruvate + ATP <-> 2 H(+) + AMP + phosphoenolpyruvate + phosphate  (intracellular)
   Genes: HPOK113_0131
   KEGG R00199

17. Acetate:CoA ligase (AMP-forming) (MNXR453_i), EC 6.2.1.1
   diphosphate(3-) + AMP + acetyl-CoA(4-) <-> CoA + acetate + ATP  (intracellular)
   Genes: HPOK113_0409
   KEGG R00235

18. ATP:acetate phosphotransferase (MNXR390_i), EC 2.7.2.1, 2.7.2.15
   acetyl phosphate(2-) + ADP <-> acetate + ATP  (intracellular)
   Genes: HPOK113_0910
   KEGG R00315